Cardiolipin Biosynthesis CL(16:1(9Z)/18:1(11Z)/18:1(11Z)/20:4(5Z,8Z,11Z,14Z)) (SMP0093120, PW094141)

Organism: Rattus norvegicus
Category: Metabolic

Description
Cardiolipin (CL) is an important component of the inner mitochondrial membrane where it constitutes about 20% of the total lipid composition. It is essential for the optimal function of numerous enzymes that are involved in mitochondrial energy metabolism (Wikipedia). Cardiolipin biosynthesis occurs mainly in the mitochondria, but there also exists an alternative synthesis route for CDP-diacylglycerol that takes place in the endoplasmic reticulum. This second route may supplement this pathway. All membrane-localized enzymes are coloured dark green in the image. First, dihydroxyacetone phosphate (or glycerone phosphate) from glycolysis is used by the cytosolic enzyme glycerol-3-phosphate dehydrogenase [NAD(+)] to synthesize sn-glycerol 3-phosphate. Second, the mitochondrial outer membrane enzyme glycerol-3-phosphate acyltransferase esterifies an acyl-group to the sn-1 position of sn-glycerol 3-phosphate to form 1-acyl-sn-glycerol 3-phosphate (lysophosphatidic acid or LPA). Third, the enzyme 1-acyl-sn-glycerol-3-phosphate acyltransferase converts LPA into phosphatidic acid (PA or 1,2-diacyl-sn-glycerol 3-phosphate) by esterifying an acyl-group to the sn-2 position of the glycerol backbone. PA is then transferred to the inner mitochondrial membrane to continue cardiolipin synthesis. Fourth, magnesium-dependent phosphatidate cytidylyltransferase catalyzes the conversion of PA into CDP-diacylglycerol. Fifth, CDP-diacylglycerol--glycerol-3-phosphate 3-phosphatidyltransferase synthesizes phosphatidylglycerophosphate (PGP). Sixth, phosphatidylglycerophosphatase and protein-tyrosine phosphatase dephosphorylates PGP to form phosphatidylglycerol (PG). Last, cardiolipin synthase catalyzes the synthesis of cardiolipin by transferring a phosphatidyl group from a second CDP-diacylglycerol to PG. It requires a divalent metal cation cofactor.

Reactions
1. NADH + Dihydroxyacetone phosphate + Hydrogen Ion => NAD + Glycerol 3-phosphate; catalyst: Glycerol-3-phosphate dehydrogenase [NAD(+)], cytoplasmic (Gpd1l)
2. Palmitoleyl-CoA + Glycerol 3-phosphate => Coenzyme A + LPA(16:1(9Z)/0:0); catalyst: Glycerol-3-phosphate acyltransferase 2, mitochondrial (Gpat2)
3. LPA(16:1(9Z)/0:0) + cis-Vaccenoyl-CoA => Coenzyme A + PA(16:1(9Z)/18:1(11Z)); catalyst: 1-acylglycerol-3-phosphate O-acyltransferase 1
4. Transport: PA(16:1(9Z)/18:1(11Z)) [Mitochondrial Outer Membrane] => PA(16:1(9Z)/18:1(11Z)) [Mitochondrial Inner Membrane]
5. PA(16:1(9Z)/18:1(11Z)) + Cytidine triphosphate => CDP-DG(16:1(9Z)/18:1(11Z)) + Pyrophosphate; catalyst: Phosphatidate cytidylyltransferase (Cds2); EC 2.7.7.41
6. CDP-DG(16:1(9Z)/18:1(11Z)) + Glycerol 3-phosphate => Cytidine monophosphate + PGP(16:1(9Z)/18:1(11Z)); catalyst: CDP-diacylglycerol--glycerol-3-phosphate 3-phosphatidyltransferase (Pgs1); EC 2.7.8.5
7. Water + PGP(16:1(9Z)/18:1(11Z)) => PG(16:1(9Z)/18:1(11Z)) + Phosphate; catalyst: Phosphatidylglycerophosphatase and protein-tyrosine phosphatase 1 (Ptpmt1)
8. CDP-DG(18:1(11Z)/20:4(5Z,8Z,11Z,14Z)) + PG(16:1(9Z)/18:1(11Z)) => CL(16:1(9Z)/18:1(11Z)/18:1(11Z)/20:4(5Z,8Z,11Z,14Z)) + Cytidine monophosphate; catalyst: Cardiolipin synthase (CMP-forming) (Crls1)

Linked pathways
Glycolysis via Dihydroxyacetone phosphate

Proteins
Phosphatidate cytidylyltransferase (Cds2, G3V8W2); Phosphatidylglycerophosphatase and protein-tyrosine phosphatase 1 (Ptpmt1, G3V7B6); CDP-diacylglycerol--glycerol-3-phosphate 3-phosphatidyltransferase (Pgs1, D4A5W8); Cardiolipin synthase (CMP-forming) (Crls1, Q5U2V5); Glycerol-3-phosphate dehydrogenase [NAD(+)] (Gpd1l, D3ZAP9); Glycerol-3-phosphate acyltransferase 2, mitochondrial (Gpat2, D3ZI76); 1-acylglycerol-3-phosphate O-acyltransferase 1

Metabolites
CDP-DG(16:1(9Z)/18:1(11Z)); CDP-DG(18:1(11Z)/20:4(5Z,8Z,11Z,14Z)); CL(16:1(9Z)/18:1(11Z)/18:1(11Z)/20:4(5Z,8Z,11Z,14Z)); Coenzyme A; Cytidine monophosphate; Cytidine triphosphate; Dihydroxyacetone phosphate; Glycerol 3-phosphate; Hydrogen Ion; LPA(16:1(9Z)/0:0); NAD; NADH; PA(16:1(9Z)/18:1(11Z)); PG(16:1(9Z)/18:1(11Z)); PGP(16:1(9Z)/18:1(11Z)); Palmitoleyl-CoA; Phosphate; Pyrophosphate; Water; cis-Vaccenoyl-CoA